One subsystem of AGORA 1.03 Clostridium difficile R20291, a genome-scale metabolic model of Clostridium difficile R20291: 15 reactions and 12 genes.

reaction | equation | compartment | EC | gene rule | PMID
DCMP Deaminase | dCMP + H2O + H+ <=> dUMP + Ammonium | cytosol | 3.5.4.12 | 645463.20.peg.3567 or 645463.20.peg.1971 | -
5-Nucleotidase (dUMP) | dUMP + H2O => Deoxyuridine + phosphate | cytosol | 3.1.3.5, 3.1.3.89 | 645463.20.peg.2617 | -
Dihydropyrimidinase (5, 6-Dihydrouracil) | 5,6-dihydrouracil + H2O => N-carbamoyl-beta-alaninate + H+ | cytosol | 3.5.2.2 | 645463.20.peg.3265 or 645463.20.peg.2155 | -
Dihydropyrimidinase (Dihydrothymine) | 5,6-dihydrothymine + H2O => 3-Ureidoisobutyrate + H+ | cytosol | 3.5.2.2 | 645463.20.peg.3265 or 645463.20.peg.2155 | -
Dihydrouracil Dehydrogenase (NADP) | 5,6-dihydrouracil + NADP+ <=> H+ + NADPH + uracil | cytosol | 1.3.1.2 | 645463.20.peg.3266 | -
Dihydrothymin Dehydrogenase (NADP) | 5,6-dihydrothymine + NADP+ <=> H+ + NADPH + Thymine | cytosol | 1.3.1.2 | 645463.20.peg.3266 | -
Thymidine Phosphorylase | phosphate + Thymidine <=> 2-Deoxy-D-ribose 1-phosphate + Thymine | cytosol | 2.4.2.2, 2.4.2.4 | 645463.20.peg.1139 | -
DUTP Diphosphatase | dUTP + H2O => dUMP + H+ + Diphosphate | cytosol | 3.6.1.-, 3.6.1.23, 3.6.1.9 | 645463.20.peg.2479 | -
5-Nucleotidase (dCMP) | dCMP + H2O => Deoxycytidine + phosphate | cytosol | 3.1.3.5, 3.1.3.89 | 645463.20.peg.2617 | -
Deoxycytidine Deaminase | Deoxycytidine + H2O + H+ => Deoxyuridine + Ammonium | cytosol | 3.5.4.5 | 645463.20.peg.777 or 645463.20.peg.2518 | -
5-Nucleotidase (CMP) | CMP + H2O => Cytidine + phosphate | cytosol | 3.1.3.5, 3.1.3.91 | 645463.20.peg.2617 | -
Cytidine Deaminase | Cytidine + H2O + H+ => Ammonium + Uridine | cytosol | 3.5.4.5 | 645463.20.peg.777 or 645463.20.peg.2518 | -
5-Nucleotidase (dTMP) | dTMP + H2O => phosphate + Thymidine | cytosol | 3.1.3.35, 3.1.3.5, 3.1.3.89 | 645463.20.peg.2617 | -
P1,P4-Bis(5-nucleosyl)-tetraphosphate nucleotidohydrolase | H2O + P1,P4-Bis(5-uridyl) tetraphosphate; UppppU <=> 2 H+ + UMP + UTP | cytosol | - | 645463.20.peg.3466 or 645463.20.peg.2528 | -
5-Nucleotidase (UMP) | H2O + UMP => phosphate + Uridine | cytosol | 3.1.3.5 | 645463.20.peg.2617 | -

Genes: 645463.20.peg.777, 645463.20.peg.2518, 645463.20.peg.3567, 645463.20.peg.1971, 645463.20.peg.3265, 645463.20.peg.2155, 645463.20.peg.3266, 645463.20.peg.2479, 645463.20.peg.2617, 645463.20.peg.1139, 645463.20.peg.3466, 645463.20.peg.2528

Subsystem: Pyrimidine catabolism